L-tyrosine degradation III in an organism or community that the file does not name
Subsystem of 374_genome (pavan-kumar-s/community_modelling), a genome-scale metabolic model of an organism or community that the file does not name. It holds 20 reactions and 4 genes.

1. L-Tryptophan:2-oxoglutarate aminotransferase, EC 2.6.1.1, 2.6.1.57, 2.6.1.27
   2-Oxoglutarate + L-Tryptophan <=> L-Glutamate + Indolepyruvate  (cytosol)
   Genes: NODE_1_327083_328207

2. L-Phenylalanine:2-oxoglutarate aminotransferase, EC 2.6.1.57
   2-Oxoglutarate + L-Phenylalanine <=> L-Glutamate + Phenylpyruvate  (cytosol)
   Genes: NODE_1_327083_328207 or NODE_2_317355_316198

3. 5-Hydroxy-L-tryptophan:2-oxoglutarate aminotransferase, EC 2.6.1.1, 2.6.1.57, 2.6.1.27
   2-Oxoglutarate + 5-Hydroxy-L-tryptophan <=> L-Glutamate + 5-Hydroxyindolepyruvate  (cytosol)
   Genes: NODE_1_327083_328207

4. Ethanol:NAD+ oxidoreductase, EC 1.1.1.1
   NAD + Ethanol <=> H+ + NADH + Acetaldehyde  (cytosol)
   Genes: NODE_1_530191_531333 or NODE_2_490774_489746

5. Glycerol:NAD+ oxidoreductase, EC 1.1.1.1
   NAD + Glycerol <=> H+ + NADH + D-Glyceraldehyde  (cytosol)
   Genes: NODE_1_530191_531333 or NODE_2_490774_489746

6. Retinol:NAD+ oxidoreductase, EC 1.1.1.1
   NAD + Retinol <=> H+ + NADH + Retinal  (cytosol)
   Genes: NODE_1_530191_531333 or NODE_2_490774_489746

7. Propane-1,3-diol:NAD+ 1-oxidoreductase, EC 1.1.1.1
   H+ + NADH + Propanal <=> NAD + Optal  (cytosol)
   Genes: NODE_1_530191_531333 or NODE_2_490774_489746

8. Phenylethylalcohol:NAD+ oxidoreductase, EC 1.1.1.1
   NAD + 2-phenylethanol <=> H+ + NADH + alpha-Tolualdehyde  (cytosol)
   Genes: NODE_1_530191_531333 or NODE_2_490774_489746

9. 4-Hydroxyphenylethanol:NAD+ oxidoreductase, EC 1.1.1.1
   NAD + Tyrosol <=> H+ + NADH + 4-Hydroxyphenylacetaldehyde  (cytosol)
   Genes: NODE_1_530191_531333 or NODE_2_490774_489746

10. rxn03282, EC 1.1.1.1
   NAD + 5beta-Cholestane-3alpha,7alpha,26-triol <=> H+ + NADH + 3alpha,7alpha-Dihydroxy-5beta-cholestan-26-al  (cytosol)
   Genes: NODE_1_530191_531333 or NODE_2_490774_489746

11. 3,4-Dihydroxyphenylethyleneglycol:NAD+ oxidoreductase, EC 1.1.1.1
   NAD + 3,4-Dihydroxyphenylethyleneglycol <=> H+ + NADH + 3,4-Dihydroxymandelaldehyde  (cytosol)
   Genes: NODE_1_530191_531333 or NODE_2_490774_489746

12. 3-Methylbutanol:NAD(P) oxidoreductase, EC 1.1.1.1
   NAD + Isoamyl alcohol <=> H+ + NADH + 3-Methylbutanal  (cytosol)
   Genes: NODE_1_530191_531333 or NODE_2_490774_489746

13. 1-hydroxymethylnaphthalene:NAD+ oxidoreductase, EC 1.1.1.1
   NAD + 1-Naphthalenemethanol <=> H+ + NADH + 1-Naphthaldehyde  (cytosol)
   Genes: NODE_1_530191_531333 or NODE_2_490774_489746

14. (2-naphthyl)methanol:NAD+ oxidoreductase, EC 1.1.1.1
   NAD + (2-Naphthyl)methanol <=> H+ + NADH + 2-Naphthaldehyde  (cytosol)
   Genes: NODE_1_530191_531333 or NODE_2_490774_489746

15. Trichloroethanol:NAD+ oxidoreductase, EC 1.1.1.1
   H+ + NADH + Chloral hydrate => H2O + NAD + Trichloroethanol  (cytosol)
   Genes: NODE_1_530191_531333 or NODE_2_490774_489746

16. alcophosphamide:NAD+ oxidoreductase, EC 1.1.1.1
   H+ + NADH + Aldophosphamide <=> NAD + Alcophosphamide  (cytosol)
   Genes: NODE_1_530191_531333 or NODE_2_490774_489746

17. 2-phenyl-1,3-propanediol monocarbamate:NAD+ oxidoreductase, EC 1.1.1.1
   NAD + 2-Phenyl-1,3-propanediol monocarbamate <=> H+ + NADH + 3-Carbamoyl-2-phenylpropionaldehyde  (cytosol)
   Genes: NODE_1_530191_531333 or NODE_2_490774_489746

18. 4-hydroxy-5-phenyltetrahydro-1,3-oxazin-2-one:NAD+ oxidoreductase, EC 1.1.1.1
   NAD + 4-Hydroxy-5-phenyltetrahydro-1,3-oxazin-2-one <=> H+ + NADH + 5-Phenyl-1,3-oxazinane-2,4-dione  (cytosol)
   Genes: NODE_1_530191_531333 or NODE_2_490774_489746

19. trans-3-Chloro-2-propene-1-ol:NAD+ oxidoreductase, EC 1.1.1.1
   NAD + trans-3-Chloro-2-propene-1-ol <=> H+ + NADH + 3-Chloroallyl aldehyde  (cytosol)
   Genes: NODE_1_530191_531333 or NODE_2_490774_489746

20. cis-3-Chloro-2-propene-1-ol:NAD+ oxidoreductase, EC 1.1.1.1
   NAD + cis-3-Chloro-2-propene-1-ol <=> H+ + NADH + cis-3-Chloroallyl aldehyde  (cytosol)
   Genes: NODE_1_530191_531333 or NODE_2_490774_489746